Organism: Mus musculus
Category: Metabolite Pathway / Metabolic
Propagated by homology from PW016650

Summary:
Phosphatidylethanolamines (PE) are a class of phospholipids that incorporate a phosphoric acid headgroup into a diacylglycerol backbone. They are the second most abundant phospholipid in eukaryotic cell membranes, and contrary to phosphatidylcholine, it is concentrated with phosphatidylserine in the cell membrane's inner leaflet. In the visualization, all enzymes that are dark green in colour are membrane-localized. The first pathway synthesizes phosphatidylethanolamine from ethanolamine via the Kennedy pathway. First, the cytosol-localized enzyme choline/ethanolamine kinase catalyzes the conversion of choline into phosphocholine. Second, choline-phosphate cytidylyltransferase, localized to the endoplasmic reticulum membrane, catalyzes the conversion of phosphocholine to CDP-choline. Last, choline/ethanolaminephosphotransferase catalyzes phosphatidylcholine biosynthesis from CDP-choline. It requires either magnesium or manganese ions as cofactors. Phosphatidylethanolamine is also synthesized from phosphatidylserine at the mitochondrial inner membrane by phosphatidylserine decarboxylase. Phosphatidylserine, itself, is synthesized using a base-exchange reaction with phosphatidylcholine. This reaction is catalyzed by phosphatidylserine synthase which is located in the endoplasmic reticulum membrane.

Proteins:
Phosphatidylserine synthase 1 (Ptdss1, Q99LH2); Ethanolamine-phosphate cytidylyltransferase (Pcyt2, Q922E4); Choline kinase alpha (Chka, O54804); Choline/ethanolaminephosphotransferase 1 (Cept1, Q8BGS7); Phosphatidylserine decarboxylase proenzyme, mitochondrial (Pisd, Q8BSF4)

Metabolites:
Adenosine diphosphate; Adenosine triphosphate; CDP-Ethanolamine; Carbon dioxide; Choline; Cytidine monophosphate; Cytidine triphosphate; DG(22:5(4Z,7Z,10Z,13Z,16Z)/24:0/0:0); Ethanolamine; Hydrogen Ion; L-Serine; O-Phosphoethanolamine; PC(22:5(4Z,7Z,10Z,13Z,16Z)/24:0); PE(22:5(4Z,7Z,10Z,13Z,16Z)/24:0); PS(22:5(4Z,7Z,10Z,13Z,16Z)/24:0); Pyrophosphate

Reactions:
1. PC(22:5(4Z,7Z,10Z,13Z,16Z)/24:0) + L-Serine => PS(22:5(4Z,7Z,10Z,13Z,16Z)/24:0) + Choline; enzyme: Phosphatidylserine synthase 1 (Ptdss1); EC 2.7.8.-
2. Transport: PS(22:5(4Z,7Z,10Z,13Z,16Z)/24:0) [Endoplasmic Reticulum Membrane] => PS(22:5(4Z,7Z,10Z,13Z,16Z)/24:0) [Mitochondrial Inner Membrane]
3. PS(22:5(4Z,7Z,10Z,13Z,16Z)/24:0) => PE(22:5(4Z,7Z,10Z,13Z,16Z)/24:0) + Carbon dioxide; enzyme: Phosphatidylserine decarboxylase proenzyme, mitochondrial (Pisd)
4. Transport: PE(22:5(4Z,7Z,10Z,13Z,16Z)/24:0) [Endoplasmic Reticulum Membrane] => PE(22:5(4Z,7Z,10Z,13Z,16Z)/24:0) [Mitochondrial Inner Membrane]
5. Ethanolamine + Adenosine triphosphate => Adenosine diphosphate + Hydrogen Ion + O-Phosphoethanolamine; enzyme: Choline kinase alpha (Chka); EC 2.7.1.82
6. Cytidine triphosphate + O-Phosphoethanolamine => CDP-Ethanolamine + Pyrophosphate; enzyme: Ethanolamine-phosphate cytidylyltransferase (Pcyt2); EC 2.7.7.14
7. CDP-Ethanolamine + DG(22:5(4Z,7Z,10Z,13Z,16Z)/24:0/0:0) => Cytidine monophosphate + PE(22:5(4Z,7Z,10Z,13Z,16Z)/24:0); enzyme: Choline/ethanolaminephosphotransferase 1 (Cept1)

Linked pathways:
Phosphatidylcholine Biosynthesis via PC(22:5(4Z,7Z,10Z,13Z,16Z)/24:0)

References:
PMID 19468303, PMID 15489334, PMID 15161093, PMID 21183079, PMID 10432300, PMID 16141072, PMID 6862014

Pathway: Phosphatidylethanolamine Biosynthesis PE(22:5(4Z,7Z,10Z,13Z,16Z)/24:0) (SMP0071708, PW072724)